One subsystem of AGORA2 Staphylococcus epidermidis BCM HMP0060, a genome-scale metabolic model of Staphylococcus epidermidis BCM HMP0060, version 2.01: 10 reactions and 10 genes.

reaction | equation | compartment | EC | gene rule | PMID
glutamate-1-semialdehyde aminotransferase | L-Glutamate 1-semialdehyde <=> 5-Amino-4-oxopentanoate | cytosol | 5.4.3.8 | HMPREF0789_RS01175 or HMPREF0789_RS02510 | -
Porphobilinogen Synthase | 2 5-Amino-4-oxopentanoate => 2 H2O + H+ + Porphobilinogen | cytosol | 4.2.1.24 | HMPREF0789_RS02505 | -
Hydroxymethylbilane Synthase | H2O + 4 Porphobilinogen => Hydroxymethylbilane + 4 Ammonium | cytosol | 2.5.1.61, 4.3.1.8 | HMPREF0789_RS02500 | -
Uroporphyrinogen-Iii Synthase | Hydroxymethylbilane => H2O + Uroporphyrinogen III | cytosol | 4.2.1.75 | HMPREF0789_RS0112050 | -
Uroporphyrinogen Decarboxylase (Uroporphyrinogen Iii) | 4 H+ + Uroporphyrinogen III => 4 CO2 + Coproporphyrinogen III | cytosol | 4.1.1.37 | HMPREF0789_RS0112095 | -
Coproporphyrinogen Oxidase (O2 Required) | Coproporphyrinogen III + 2 H+ + O2 => 2 CO2 + 2 H2O + Protoporphyrinogen IX | cytosol | 1.3.3.3 | HMPREF0789_RS02820 | -
protoporphyrin hydrolase | 3 O2 + 2 Protoporphyrinogen IX => 6 H2O + 2 Protoporphyrin | cytosol | 1.3.3.4 | HMPREF0789_RS01930 | -
Ferrochelatase, Cytosol | Fe2+ + Protoporphyrin => 2 H+ + Protoheme | cytosol | - | HMPREF0789_RS01925 | -
Heme O synthase | Farnesyl diphosphate + H2O + Protoheme => Heme O + Diphosphate | cytosol | 2.5.1.- | HMPREF0789_RS04905 | -
uroporphyrinogen decarboxylase (uroporphyrinogen I) | UroporphyrinogenI + 4 H+ => 4 CO2 + Coproporphyrinogen I | cytosol | 4.1.1.37 | HMPREF0789_RS0112095 | -

Subsystem: Heme synthesis